One subsystem of GCA_040096145.1 (dienerlab/2026_strain_course), a genome-scale metabolic model of an organism or community that the file does not name: 3 reactions and 6 genes.

1. polyphosphate kinase, EC 2.7.4.1
   PPi + ATP <=> ADP + Triphosphate  (cytosol)
   Genes: JBBMFH010000015_1_95 or JBBMFH010000015_1_96 or JBBMFH010000018_1_74 or JBBMFH010000020_1_14

2. Guanosine 3'-diphosphate 5'-triphosphate 5'-phosphohydrolase, EC 3.6.1.11
   H2O + Guanosine 5'-triphosphate,3'-diphosphate => Phosphate + H+ + Guanosine 3',5'-bis(diphosphate)  (cytosol)
   Genes: JBBMFH010000003_1_84 or JBBMFH010000011_1_45 or JBBMFH010000015_1_95 or JBBMFH010000018_1_74

3. polyphosphate kinase, EC 2.7.4.1
   Phosphate + ATP => PPi + ADP  (cytosol)
   Genes: JBBMFH010000015_1_95 or JBBMFH010000015_1_96 or JBBMFH010000018_1_74 or JBBMFH010000020_1_14

Subsystem: polyphosphate metabolism